Cardiolipin Biosynthesis CL(i-14:0/i-14:0/i-20:0/25:0) (PW403177)

Organism: Homo sapiens
Category: Metabolic

Description
Cardiolipin (CL) is an important component of the inner mitochondrial membrane where it constitutes about 20% of the total lipid composition. It is essential for the optimal function of numerous enzymes that are involved in mitochondrial energy metabolism (Wikipedia). Cardiolipin biosynthesis occurs mainly in the mitochondria, but there also exists an alternative synthesis route for CDP-diacylglycerol that takes place in the endoplasmic reticulum. This second route may supplement this pathway. All membrane-localized enzymes are coloured dark green in the image. First, dihydroxyacetone phosphate (or glycerone phosphate) from glycolysis is used by the cytosolic enzyme glycerol-3-phosphate dehydrogenase [NAD(+)] to synthesize sn-glycerol 3-phosphate. Second, the mitochondrial outer membrane enzyme glycerol-3-phosphate acyltransferase esterifies an acyl-group to the sn-1 position of sn-glycerol 3-phosphate to form 1-acyl-sn-glycerol 3-phosphate (lysophosphatidic acid or LPA). Third, the enzyme 1-acyl-sn-glycerol-3-phosphate acyltransferase converts LPA into phosphatidic acid (PA or 1,2-diacyl-sn-glycerol 3-phosphate) by esterifying an acyl-group to the sn-2 position of the glycerol backbone. PA is then transferred to the inner mitochondrial membrane to continue cardiolipin synthesis. Fourth, magnesium-dependent phosphatidate cytidylyltransferase catalyzes the conversion of PA into CDP-diacylglycerol. Fifth, CDP-diacylglycerol--glycerol-3-phosphate 3-phosphatidyltransferase synthesizes phosphatidylglycerophosphate (PGP). Sixth, phosphatidylglycerophosphatase and protein-tyrosine phosphatase dephosphorylates PGP to form phosphatidylglycerol (PG). Last, cardiolipin synthase catalyzes the synthesis of cardiolipin by transferring a phosphatidyl group from a second CDP-diacylglycerol to PG. It requires a divalent metal cation cofactor.

Proteins
Glycerol-3-phosphate dehydrogenase [NAD(+)], cytoplasmic (GPD1, P21695); 1-Acyl-sn-glycerol-3-phosphate acyltransferase epsilon (AGPAT5, Q9NUQ2); Phosphatidate cytidylyltransferase 2 (CDS2, O95674); CDP-diacylglycerol--glycerol-3-phosphate 3-phosphatidyltransferase, mitochondrial (PGS1, Q32NB8); Phosphatidylglycerophosphatase and protein-tyrosine phosphatase 1 (PTPMT1, Q8WUK0); Cardiolipin synthase (CRLS1, Q9UJA2); Glycerol-3-phosphate acyltransferase

Genes in the diagram
GPAM

Metabolites
CDP-DG(i-14:0/i-14:0); Coenzyme A; Cytidine monophosphate; Cytidine triphosphate; Dihydroxyacetone phosphate; Glycerol 3-phosphate; Hydrogen Ion; Isotetradecanoyl-CoA; LysoPA(i-14:0/0:0); NAD; NADH; PA(i-14:0/i-14:0); PG(16:0/16:0); PGP(i-14:0/i-14:0); Phosphate; Pyrophosphate; Water

Reactions among these elements
1. Dihydroxyacetone phosphate + NADH => Glycerol 3-phosphate + NAD; catalyst: Glycerol-3-phosphate dehydrogenase [NAD(+)], cytoplasmic (GPD1)
2. Isotetradecanoyl-CoA + Glycerol 3-phosphate => Coenzyme A + LysoPA(i-14:0/0:0); catalyst: Glycerol-3-phosphate acyltransferase (GPAM)
3. LysoPA(i-14:0/0:0) + Isotetradecanoyl-CoA => PA(i-14:0/i-14:0) + Coenzyme A; catalyst: 1-Acyl-sn-glycerol-3-phosphate acyltransferase epsilon (AGPAT5)
4. Cytidine triphosphate + PA(i-14:0/i-14:0) => Pyrophosphate + CDP-DG(i-14:0/i-14:0); catalyst: Phosphatidate cytidylyltransferase 2 (CDS2)
5. CDP-DG(i-14:0/i-14:0) + Glycerol 3-phosphate => PGP(i-14:0/i-14:0) + Cytidine monophosphate; catalyst: CDP-diacylglycerol--glycerol-3-phosphate 3-phosphatidyltransferase, mitochondrial (PGS1)

References
PMID 16678169, PMID 21173190, PMID 22409430, PMID 18238778